One subsystem of SRR9220031.asm1 (Gibbons-Lab/2021_microbiome_course_data), a genome-scale metabolic model of an organism or community that the file does not name: 109 reactions and 81 genes.
The model file names no subsystems; reactions are grouped by the subsystem or pathway that their identifiers have in BiGG, VMH, KEGG or MetaCyc, so a group may be only a fragment of its pathway.

- (S)-Propane-1,2-diol [extracellular space] <=> (S)-Propane-1,2-diol [cytosol]. S-Propane-1,2-diol facilitated transport, encoded by k141_74_11.
- H+ + L-Lactaldehyde + Nicotinamide adenine dinucleotide - reduced <=> (S)-Propane-1,2-diol + Nicotinamide adenine dinucleotide in the cytosol. Lacaldehyde reductase (S-propane-1,2-diol forming) (EC 1.1.1.77), encoded by k141_114_29 or k141_32_57 or k141_74_196 or k141_93_7.
- 3-Hydroxypropanal + H+ + Nicotinamide adenine dinucleotide phosphate - reduced <=> 1,3-Propanediol + Nicotinamide adenine dinucleotide phosphate in the cytosol. 1,3-propanediol dehydrogenase, encoded by k141_93_7.
- 2-dehydro-3-deoxy-D-arabinonate <=> Glycolaldehyde + Pyruvate in the cytosol. 2-dehydro-3-deoxy-D-arabinonate Aldolase, encoded by k141_97_11.
- 2-Dehydro-D-gluconate + H+ + Nicotinamide adenine dinucleotide - reduced => D-Gluconate + Nicotinamide adenine dinucleotide in the cytosol. 2-dehydro-D-gluconate reductase (NADH), encoded by k141_62_2.
- D-Gluconate + Nicotinamide adenine dinucleotide <=> 5-Dehydro-D-gluconate + H+ + Nicotinamide adenine dinucleotide - reduced in the cytosol. 5-keto-D-gluconate 5-reductase, encoded by k141_13_17.
- 5-Dehydro-D-gluconate + H+ + Nicotinamide adenine dinucleotide phosphate - reduced => D-Gluconate + Nicotinamide adenine dinucleotide phosphate in the cytosol. 5-dehydro-D-gluconate reductase (EC 1.1.1.69), encoded by k141_13_17.
- ATP + D-Gluconate => 6-Phospho-D-gluconate + ADP + H+ in the cytosol. Gluconokinase (EC 2.7.1.12), encoded by k141_112_29 or k141_74_154.
- 6-Phospho-D-gluconate + H2O => D-Gluconate + Phosphate in the cytosol. Phosphogluconate phosphatase, encoded by k141_78_28.
- 5-Dehydro-D-gluconate + H+ + Nicotinamide adenine dinucleotide - reduced <=> L-Idonate + Nicotinamide adenine dinucleotide in the cytosol. L-idonate 5-dehydrogenase (EC 1.1.1.264, 1.1.1.366), no gene assigned.
- 2-Dehydro-D-gluconate + H+ + Nicotinamide adenine dinucleotide phosphate - reduced => D-Gluconate + Nicotinamide adenine dinucleotide phosphate in the cytosol. 2-dehydro-D-gluconate reductase (NADPH) (EC 1.1.1.215), encoded by k141_62_2.
- N-Acetylneuraminate => N-Acetyl-D-mannosamine + Pyruvate in the cytosol. N-Acetylneuraminate lyase (EC 4.1.3.3), encoded by k141_97_11.
- N-Acetyl-D-mannosamine + ATP => N-Acetyl-D-mannosamine 6-phosphate + ADP + H+ in the cytosol. N-acetyl-D-mannosamine kinase (EC 2.7.1.60), encoded by k141_104_38 or k141_104_8.
- N-Acetyl-D-mannosamine 6-phosphate <=> N-Acetyl-D-glucosamine 6-phosphate in the cytosol. N-acetylmannosamine 6-phosphate epimerase (EC 5.1.3.9), no gene assigned.
- N-Acetyl-D-glucosamine 6-phosphate + H2O => Acetate + D-Glucosamine 6-phosphate in the cytosol. N-acetylglucosamine-6-phosphate deacetylase (EC 3.5.1.25), encoded by k141_108_26 or k141_81_42.
- D-Glucosamine 6-phosphate + H2O => D-Fructose 6-phosphate + Ammonium in the cytosol. Glucosamine-6-phosphate deaminase (EC 3.5.99.6), encoded by k141_81_43.
- D-Fructose 6-phosphate + H2O => D-Fructose + Phosphate in the cytosol. D-fructose 6-phosphate phosphatase, encoded by k141_114_113.
- ATP + D-Fructose => ADP + D-Fructose 6-phosphate + H+ in the cytosol. Hexokinase (D-fructose:ATP) (EC 2.7.1.1, 2.7.1.4), encoded by k141_104_10 or k141_49_22 or k141_81_45 or k141_81_47 or k141_93_10.
- D-Mannose 6-phosphate <=> D-Fructose 6-phosphate in the cytosol. Mannose-6-phosphate isomerase (EC 5.3.1.8), encoded by k141_51_13 or k141_87_16.
- Nicotinamide adenine dinucleotide + D-Sorbitol 6-phosphate <=> D-Fructose 6-phosphate + H+ + Nicotinamide adenine dinucleotide - reduced in the cytosol. Sorbitol-6-phosphate dehydrogenase (EC 1.1.1.140), no gene assigned.
- D-Glucose <=> D-Fructose in the cytosol. Xylose isomerase (EC 5.3.1.5), encoded by k141_104_23.
- Adenosine + H2O => Adenine + D-Ribose in the cytosol. Adenosine hydrolase (EC 3.2.2.1, 3.2.2.7, 3.2.2.8), encoded by k141_74_119 or k141_93_9.
- ATP + D-Ribose => ADP + H+ + Alpha-D-Ribose 5-phosphate in the cytosol. Ribokinase (EC 2.7.1.15), encoded by k141_49_22 or k141_93_16 or k141_93_6.
- Alpha-D-Ribose 1-phosphate <=> Alpha-D-Ribose 5-phosphate in the cytosol. Phosphopentomutase (EC 5.4.2.2, 5.4.2.7), encoded by k141_32_14 or k141_97_5.
- H2O + Alpha-D-Ribose 5-phosphate => Phosphate + D-Ribose in the cytosol. Ribose 5-phosphate phosphatase, encoded by k141_114_113.
- Methanol + Nicotinamide adenine dinucleotide <=> Formaldehyde + H+ + Nicotinamide adenine dinucleotide - reduced in the cytosol. Alcohol dehydrogenase (methanol) (EC 1.1.1.244), encoded by k141_32_57 or k141_74_196.
- Butanol + Nicotinamide adenine dinucleotide <=> Butanal + H+ + Nicotinamide adenine dinucleotide - reduced in the cytosol. Alcohol dehydrogenase (butanol) (EC 1.1.1.-), encoded by k141_32_57 or k141_34_37.
- Butanal + H2O + Nicotinamide adenine dinucleotide => Butyrate (n-C4:0) + 2 H+ + Nicotinamide adenine dinucleotide - reduced in the cytosol. Aldehyde dehydrogenase (butanal, NAD), encoded by k141_114_29.
- H2O + Nicotinamide adenine dinucleotide + Phenylacetaldehyde <=> 2 H+ + Nicotinamide adenine dinucleotide - reduced + Phenylacetic acid in the cytosol. Aldehyde dehydrogenase (phenylacetaldehyde, NAD) (EC 1.2.1.39, 1.2.1.5), encoded by k141_114_29.
- H2O + Nicotinamide adenine dinucleotide phosphate + Propanal => 2 H+ + Nicotinamide adenine dinucleotide phosphate - reduced + Propionate (n-C3:0) in the cytosol. Aldehyde dehydrogenase (propanal, NADP), encoded by k141_93_7.
- ADP + Propanoyl phosphate <=> ATP + Propionate (n-C3:0) in the cytosol. Propionate kinase (EC 2.7.2.15), encoded by k141_55_15.
- L-Arabinose <=> L-Ribulose in the cytosol. L-arabinose isomerase (EC 5.3.1.4, 5.3.1.5), encoded by k141_74_156.
- ATP + L-Ribulose => ADP + H+ + L-Ribulose 5-phosphate in the cytosol. L-ribulokinase (L-ribulose) (EC 2.7.1.16), encoded by k141_41_49 or k141_74_154.
- L-Ribulose 5-phosphate <=> D-Xylulose 5-phosphate in the cytosol. L-ribulose-phosphate 4-epimerase (EC 5.1.3.4), encoded by k141_72_8 or k141_74_155.
- L-ascorbate-6-phosphate + H2O => 3-keto-L-gulonate-6-phosphate + H+ in the cytosol. L-ascorbate 6-phosphate lactonase (EC 3.1.1.-), no gene assigned.
- 3-keto-L-gulonate-6-phosphate + H+ => CO2 + L-Xylulose 5-phosphate in the cytosol. 3-keto-L-gulonate 6-phosphate decarboxylase (EC 4.1.1.85), no gene assigned.
- L-Xylulose 5-phosphate => L-Ribulose 5-phosphate in the cytosol. L-xylulose 5-phosphate 3-epimerase (EC 5.-.-.-, 5.1.3.22), no gene assigned.
- 6-Phospho-beta-D-glucosyl-(1,4)-D-glucose + H2O => D-Glucose 6-phosphate + D-Glucose in the cytosol. 6-phospho-beta-glucosidase, no gene assigned.
- D-Glucose 1-phosphate <=> D-Glucose 6-phosphate in the cytosol. Phosphoglucomutase (EC 5.4.2.2, 5.4.2.5, 5.4.2.8), encoded by k141_32_14 or k141_97_5.
- Cyclic diguanosine monophosphate + H2O => 5-Phosphoguanylyl(3->5)guanosine + H+ in the cytosol. 3,5-cyclic-nucleotide phosphodiesterase, encoded by k141_66_34.
- Cytidine + H2O => Cytosine + D-Ribose in the cytosol. Cytidine hydrolase (EC 3.2.2.3, 3.2.2.8), encoded by k141_93_9.
- Diacetylchitobiose-6-phosphate + H2O => N-Acetyl-D-glucosamine 6-phosphate + N-Acetyl-D-glucosamine in the cytosol. Diacetylchitobiose-6-phosphate hydrolase, no gene assigned.
- 2,5-diketo-D-gluconate + H+ + Nicotinamide adenine dinucleotide phosphate - reduced => 2-Dehydro-L-gulonate + Nicotinamide adenine dinucleotide phosphate in the cytosol. 2,5-diketo-D-gluconate reductase, encoded by k141_104_18 or k141_41_50 or k141_74_173.
- 2-Dehydro-L-gulonate + H+ + Nicotinamide adenine dinucleotide - reduced => L-Idonate + Nicotinamide adenine dinucleotide in the cytosol. 2-dehydro-L-gulonate reductase (NADH), encoded by k141_62_2.
- 2-Dehydro-L-gulonate + H+ + Nicotinamide adenine dinucleotide phosphate - reduced => L-Idonate + Nicotinamide adenine dinucleotide phosphate in the cytosol. 2-dehydro-L-gulonate reductase (NADPH), encoded by k141_62_2.
- 2,5-diketo-D-gluconate + H+ + Nicotinamide adenine dinucleotide - reduced => 5-Dehydro-D-gluconate + Nicotinamide adenine dinucleotide in the cytosol. 2,5-diketo-D-gluconate reductase (NADH), encoded by k141_62_2.
- 2,5-diketo-D-gluconate + H+ + Nicotinamide adenine dinucleotide phosphate - reduced => 5-Dehydro-D-gluconate + Nicotinamide adenine dinucleotide phosphate in the cytosol. 2,5-diketo-D-gluconate reductase (NADPH) (EC 1.1.1.215), encoded by k141_62_2.
- ATP + Deoxyribose => 2-Deoxy-D-ribose 5-phosphate + ADP + H+ in the cytosol. Deoxyribokinase (EC 2.7.1.15), encoded by k141_49_22 or k141_93_16 or k141_93_6.
- 2-Deoxy-D-ribose 5-phosphate => Acetaldehyde + Glyceraldehyde 3-phosphate in the cytosol. Deoxyribose-phosphate aldolase (EC 4.1.2.4), no gene assigned.
- Acetaldehyde + H2O + Nicotinamide adenine dinucleotide => Acetate + 2 H+ + Nicotinamide adenine dinucleotide - reduced in the cytosol. Aldehyde dehydrogenase (acetaldehyde, NAD) (EC 1.2.1.3, 1.2.1.5), encoded by k141_114_29.
- Acetaldehyde + H2O + Nicotinamide adenine dinucleotide phosphate => Acetate + 2 H+ + Nicotinamide adenine dinucleotide phosphate - reduced in the cytosol. Aldehyde dehydrogenase (acetaldehyde, NADP) (EC 1.2.1.-, 1.2.1.4, 1.2.1.5), encoded by k141_114_29 or k141_93_7.
- Glyceraldehyde 3-phosphate + H2O => D-Glyceraldehyde + Phosphate in the cytosol. Glyceraldehyde-3-phosphate phosphatase, encoded by k141_114_113.
- D-Glyceraldehyde + H+ + Nicotinamide adenine dinucleotide - reduced <=> Glycerol + Nicotinamide adenine dinucleotide in the cytosol. Alcohol dehydrogenase (glycerol) (EC 1.1.1.21, 1.1.1.72), encoded by k141_114_65 or k141_32_57 or k141_34_37 or k141_74_196 or k141_93_7.
- Glycerol + Nicotinamide adenine dinucleotide => Dihydroxyacetone + H+ + Nicotinamide adenine dinucleotide - reduced in the cytosol. Glycerol dehydrogenase (EC 1.1.1.6), encoded by k141_93_7.
- Dihydroxyacetone + Phosphoenolpyruvate => Dihydroxyacetone phosphate + Pyruvate in the cytosol. Dihydroxyacetone phosphotransferase (EC 2.7.1.121), encoded by k141_74_10 or (k141_74_10 and k141_74_9).
- Dihydroxyacetone phosphate + H2O => Dihydroxyacetone + Phosphate in the cytosol. Alkaline phosphatase (EC 3.1.3.1, 3.1.3.2), encoded by k141_66_59.
- L-Fuculose 1-phosphate <=> Dihydroxyacetone phosphate + L-Lactaldehyde in the cytosol. L-fuculose 1-phosphate aldolase (EC 4.1.2.17), encoded by k141_74_155.
- Glycerol 3-phosphate + Nicotinamide adenine dinucleotide phosphate <=> Dihydroxyacetone phosphate + H+ + Nicotinamide adenine dinucleotide phosphate - reduced in the cytosol. Glycerol-3-phosphate dehydrogenase (NADP) (EC 1.1.1.94), encoded by k141_74_82.
- H2O + L-Lactaldehyde + Nicotinamide adenine dinucleotide => 2 H+ + L-Lactate + Nicotinamide adenine dinucleotide - reduced in the cytosol. Lactaldehyde dehydrogenase (EC 1.2.1.22), encoded by k141_114_29.
- H+ + L-Lactaldehyde + Nicotinamide adenine dinucleotide phosphate - reduced => (S)-Propane-1,2-diol + Nicotinamide adenine dinucleotide phosphate in the cytosol. Lacaldehyde reductase (S-propane-1,2-diol forming), encoded by k141_74_196.
- ATP + Glycerol => ADP + Glycerol 3-phosphate + H+ in the cytosol. Glycerol kinase (EC 2.7.1.30), encoded by k141_41_49.
- D-Fructose 1-phosphate + H2O => D-Fructose + Phosphate in the cytosol. D-fructose 1-phosphate phosphatase, encoded by k141_114_113.
- H2O + Sucrose 6-phosphate => D-Fructose + D-Glucose 6-phosphate in the cytosol. Beta-fructofuranosidase (EC 3.2.1.26), encoded by k141_62_71.
- H2O + Melibiose => D-Galactose + D-Glucose in the cytosol. A-galactosidase (melibiose) (EC 3.2.1.22), encoded by k141_15_7 or k141_62_23.
- ATP + D-Galactose <=> ADP + Alpha-D-Galactose 1-phosphate + H+ in the cytosol. Galactokinase (EC 2.7.1.6), encoded by k141_97_31.
- Alpha-D-Galactose 1-phosphate + UDPglucose <=> D-Glucose 1-phosphate + UDPgalactose in the cytosol. UDPglucose--hexose-1-phosphate uridylyltransferase (EC 2.7.7.12), encoded by k141_97_32.
- Maltopentaose + Phosphate <=> D-Glucose 1-phosphate + Maltotetraose in the cytosol. Maltodextrin phosphorylase (maltopentaose) (EC 2.4.1.1), encoded by k141_14_2.
- Maltohexaose + Phosphate <=> D-Glucose 1-phosphate + Maltopentaose in the cytosol. Maltodextrin phosphorylase (maltohexaose) (EC 2.4.1.1), encoded by k141_14_2.
- Maltoheptaose + Phosphate <=> D-Glucose 1-phosphate + Maltohexaose in the cytosol. Maltodextrin phosphorylase (maltoheptaose) (EC 2.4.1.1), encoded by k141_14_2.
- Maltose + Maltohexaose => D-Glucose + Maltoheptaose in the cytosol. Amylomaltase (maltohexaose) (EC 2.4.1.25), encoded by k141_34_32 or k141_78_13.
- H2O + Maltoheptaose => D-Glucose + Maltohexaose in the cytosol. Maltodextrin glucosidase (maltoheptaose) (EC 3.2.1.20), encoded by k141_15_21 or k141_62_23 or k141_73_60.
- H2O + Maltohexaose => D-Glucose + Maltopentaose in the cytosol. Maltodextrin glucosidase (maltohexaose) (EC 3.2.1.20), encoded by k141_15_21 or k141_62_23 or k141_73_60.
- Maltose + Maltopentaose => D-Glucose + Maltohexaose in the cytosol. Amylomaltase (maltopentaose) (EC 2.4.1.25), encoded by k141_34_32 or k141_78_13.
- H2O + Maltopentaose => D-Glucose + Maltotetraose in the cytosol. Maltodextrin glucosidase (maltopentaose) (EC 3.2.1.20, 3.2.1.74), encoded by k141_15_21 or k141_62_23 or k141_73_60.
- Maltose + Maltotetraose => D-Glucose + Maltopentaose in the cytosol. Amylomaltase (maltotetraose) (EC 2.4.1.25), encoded by k141_34_32 or k141_78_13.
- H2O + Maltotetraose => D-Glucose + Maltotriose in the cytosol. Maltodextrin glucosidase (maltotetraose), encoded by k141_15_21 or k141_62_23 or k141_73_60.
- Maltose + Maltotriose => D-Glucose + Maltotetraose in the cytosol. Amylomaltase (maltotriose) (EC 2.4.1.25), encoded by k141_34_32 or k141_78_13.
- H2O + Maltotriose => D-Glucose + Maltose in the cytosol. Maltodextrin glucosidase (maltotriose) (EC 3.2.1.20), encoded by k141_15_21 or k141_62_23 or k141_73_60.
- Trehalose <=> Maltose in the cytosol. Maltose trehalose isomerase (EC 5.4.99.16), encoded by k141_15_19 or k141_15_21 or k141_78_11.
- UDPglucose <=> UDPgalactose in the cytosol. UDPglucose 4-epimerase (EC 5.1.3.2), encoded by k141_32_27 or k141_32_54 or k141_74_192 or k141_97_58.
- Gamma-glutamyl-gamma aminobutyric acid + H2O => 4-Aminobutanoate + L-Glutamate in the cytosol. Gamma-glutamyl-gamma-aminobutyric acid hydrolase (EC 3.5.1.94), encoded by k141_74_157.
- ATP + L-Glutamate + Putrescine => ADP + Gamma-glutamyl-putrescine + H+ + Phosphate in the cytosol. Gamma glutamyl putrescine synthase (EC 6.3.1.11), encoded by k141_41_40.
- Gamma-glutamyl-putrescine + H2O + O2 => Gamma-glutamyl-gamma-butyraldehyde + Hydrogen peroxide + Ammonium in the cytosol. Gamma glutamyl putrescine oxidase, no gene assigned.
- Galactitol 1-phosphate + Nicotinamide adenine dinucleotide <=> H+ + Nicotinamide adenine dinucleotide - reduced + D-Tagatose 6-phosphate in the cytosol. Galactitol-1-phosphate dehydrogenase (EC 1.1.1.251), encoded by k141_114_65.
- (3S)-3-Hydroxyadipyl-CoA + Nicotinamide adenine dinucleotide <=> H+ + Nicotinamide adenine dinucleotide - reduced + 3-Oxoadipyl-CoA in the cytosol. 3-hydroxyadipyl-CoA dehydrogenase (NAD+) (EC 1.1.1.157, 1.1.1.35), encoded by k141_62_24.
- H+ + Hydroxypyruvate + Nicotinamide adenine dinucleotide - reduced => (R)-Glycerate + Nicotinamide adenine dinucleotide in the cytosol. Hydroxypyruvate reductase (NADH) (EC 1.1.1.26, 1.1.1.29, 1.1.1.81), encoded by k141_34_29 or k141_41_29 or k141_41_34 or k141_62_2.
- H+ + Hydroxypyruvate + Nicotinamide adenine dinucleotide phosphate - reduced => (R)-Glycerate + Nicotinamide adenine dinucleotide phosphate in the cytosol. Hydroxypyruvate reductase (NADPH) (EC 1.1.1.79, 1.1.1.81), encoded by k141_41_29 or k141_62_2.
- Acetyl-CoA + Hexanoate (n-C6:0) => Acetate + Hexanoyl-CoA (n-C6:0CoA) in the cytosol. Acetyl-CoA:hexanoate-CoA transferase (EC 2.8.3.8), no gene assigned.
- H2O + Lactose => D-Galactose + D-Glucose in the cytosol. B-galactosidase (EC 3.2.1.108, 3.2.1.23), encoded by k141_117_5 or k141_55_20 or k141_82_18.
- H2O + Lactose => D-Galactose + D-Glucose in the periplasm. B-galactosidase (EC 3.2.1.108, 3.2.1.23), encoded by k141_117_5.
- D-Malate + Nicotinamide adenine dinucleotide => CO2 + Nicotinamide adenine dinucleotide - reduced + Pyruvate in the cytosol. Malate decarboxylating oxidoreductase (decarboxylating) (EC 1.1.1.83), encoded by k141_97_39.
- Flavin adenine dinucleotide oxidized + Isovaleryl-CoA <=> 3-Methylbut-2-enoyl-CoA + Flavin adenine dinucleotide reduced in the cytosol. 3-Methylbutanoyl-CoA:(acceptor) 2,3-oxidoreductase (EC 1.3.8.4, 1.3.8.7, 1.3.99.10), no gene assigned.
- 2-Methylcitrate => Cis-2-Methylaconitate + H2O in the cytosol. 2-methylcitrate dehydratase (EC 4.2.1.79), no gene assigned.
- Cis-2-Methylaconitate + H2O <=> Methylisocitrate in the cytosol. 2-methylisocitrate dehydratase (EC 4.2.1.99), encoded by k141_19_15.
- H+ + (S)-Methylmalonyl-CoA => CO2 + Propanoyl-CoA in the cytosol. Methylmalonyl-CoA decarboxylase (EC 4.1.1.41, 4.1.1.9), encoded by k141_17_2.
- Phosphate + Propanoyl-CoA => Coenzyme A + Propanoyl phosphate in the cytosol. Phosphate acetyltransferase (EC 2.3.1.222, 2.3.1.8), encoded by k141_55_14.
- 2-Oxobutanoate + Coenzyme A => Formate + Propanoyl-CoA in the cytosol. 2-Oxobutanoate formate lyase (EC 2.3.1.54), encoded by k141_73_14 or (k141_73_14 and k141_73_15).
- H+ + Oxalyl-CoA => CO2 + Formyl-CoA(4-) in the cytosol. Oxalyl-CoA decarboxylase (EC 4.1.1.8), no gene assigned.
- 2-Phosphoglycolate + H2O => Glycolate + Phosphate in the cytosol. Phosphoglycolate phosphatase (EC 3.1.3.18), encoded by k141_78_28 or k141_93_8.
- D-Mannose 1-phosphate <=> D-Mannose 6-phosphate in the cytosol. Phosphomannomutase (EC 5.4.2.8), encoded by k141_32_14 or k141_73_105 or k141_97_5.
- H2O + D-Mannose 6-phosphate => D-Mannose + Phosphate in the cytosol. Mannose 6-phosphate phosphatase, encoded by k141_114_113.
- ATP + D-Mannose => ADP + H+ + D-Mannose 6-phosphate in the cytosol. Hexokinase (D-mannose:ATP) (EC 2.7.1.1, 2.7.1.7), encoded by k141_104_8 or k141_81_45.
- H+ + D-Lactaldehyde + Nicotinamide adenine dinucleotide phosphate - reduced => (R)-Propane-1,2-diol + Nicotinamide adenine dinucleotide phosphate in the cytosol. Propane-1,2-diol:NADP+ 1-oxidoreductase (EC 1.1.1), encoded by k141_41_50 or k141_74_196.
- H2O + D-Ribulose 5-phosphate => Phosphate + D-Ribulose in the cytosol. Ribulose-5-Phosphate Phosphatase, encoded by k141_114_113.
- H2O + Sucrose => D-Fructose + D-Glucose in the cytosol. Sucrose hydrolyzing enzyme (EC 2.4.1.10, 2.4.1.4, 2.4.1.9, 3.2.1.10, 3.2.1.20, 3.2.1.26, 3.2.1.48), encoded by k141_108_27 or k141_15_21 or k141_62_71.
- H2O + Alpha,alpha'-Trehalose 6-phosphate => D-Glucose 6-phosphate + D-Glucose in the cytosol. Trehalose-6-phosphate hydrolase (EC 3.2.1.122, 3.2.1.93), encoded by k141_108_27 or k141_15_21.
- H2O + Uridine => D-Ribose + Uracil in the cytosol. Uridine hydrolase (EC 3.2.2.3), encoded by k141_93_9.
- D-Xylose <=> D-Xylulose in the cytosol. Xylose isomerase (EC 5.3.1.5), encoded by k141_104_23.
- ATP + D-Xylulose => ADP + H+ + D-Xylulose 5-phosphate in the cytosol. Xylulokinase (EC 2.7.1.17), encoded by k141_104_37 or k141_41_49 or k141_74_154.

Subsystem: Alternate Carbon Metabolism